Anaplerotic Reactions in Methanosarcina acetivorans C2A
Subsystem of Published model iMB745, a genome-scale metabolic model of Methanosarcina acetivorans C2A. It holds 5 reactions and 5 genes.
The model file names no subsystems; reactions are grouped by the subsystem or pathway that their identifiers have in BiGG, VMH, KEGG or MetaCyc, so a group may be only a fragment of its pathway.

reaction | equation | compartment | EC | gene rule | PMID
Malic enzyme (NAD) | mal-L + nad <-> co2 + nadh + pyr | cytoplasm | 1.1.1.38, 1.1.1.39 | MA_RS09010 | -
Malic enzyme (NADP) | mal-L + nadp <-> co2 + nadph + pyr | cytoplasm | 1.1.1.40 | MA_RS09010 | -
Inorganic diphosphatase | h2o + ppi -> h + 2 pi | cytoplasm | 3.6.1.1 | MA_RS13950 | -
Inorganic triphosphatase | h2o + pppi -> h + pi + ppi | cytoplasm | 3.6.1.25 | MA_RS00425 or MA_RS12185 | -
Phosphoenolpyruvate carboxylase | co2 + h2o + pep -> h + oaa + pi | cytoplasm | 4.1.1.31 | ppcA | -

Genes: MA_RS09010, MA_RS13950, MA_RS00425, MA_RS12185, ppcA